One subsystem of AGORA 1.03 Bacteroides uniformis ATCC 8492, a genome-scale metabolic model of Bacteroides uniformis ATCC 8492: 18 reactions and 20 genes.

- Citrate <-> Isocitrate in the cytosol. Aconitase (EC 4.2.1.3), encoded by 411479.10.peg.1812.
- cis-Aconitate + H2O <-> Isocitrate in the cytosol. aconitase (half-reaction B, Isocitrate hydro-lyase) (EC 4.2.1.3), encoded by 411479.1.peg.1812.
- Isocitrate + NADP+ -> 2-Oxoglutarate + CO2 + NADPH in the cytosol. Isocitrate Dehydrogenase (NADP), encoded by 411479.10.peg.1811.
- CO2 + Reduced ferredoxin + Succinyl-CoA <-> 2-Oxoglutarate + CoA + Oxidized ferredoxin + H+ in the cytosol. 2-oxoglutarate synthase (rev), encoded by (411479.10.peg.1540 and 411479.10.peg.1541 and 411479.10.peg.1543 and 411479.10.peg.1544) or (411479.10.peg.3480 and 411479.10.peg.3481).
- Citrate <-> cis-Aconitate + H2O in the cytosol. aconitase (half-reaction A, Citrate hydro-lyase) (EC 4.2.1.3), encoded by 411479.1.peg.1812.
- Citrate + CoA + H+ <-> Acetyl-CoA + H2O + Oxaloacetate in the cytosol. Oxaloacetate synthase, reversible, encoded by 411479.10.peg.1810.
- (S)-malate(2-) + NAD+ <-> H+ + NADH + Oxaloacetate in the cytosol. Malate Dehydrogenase (EC 1.1.1.299, 1.1.1.37), encoded by 411479.10.peg.3052 or 411479.10.peg.706.
- ATP + Oxaloacetate <-> ADP + CO2 + Phosphoenolpyruvate in the cytosol. phosphoenolpyruvate carboxykinase, encoded by 411479.10.peg.3489.
- ATP + Bicarbonate + pyruvate -> ADP + H+ + Oxaloacetate + phosphate in the cytosol. pyruvate carboxylase (EC 6.4.1.1), encoded by 411479.1.peg.2370.
- FADH2 + Ubiquinone-8 <-> FAD + Ubiquinol-8 in the cytosol. succinate dehyrdogenase, encoded by 411479.1.peg.3584 and 411479.1.peg.3586.
- Fumarate + Menaquinol 8 -> Menaquinone 8 + Succinate in the cytosol. fumarate reductase, encoded by 411479.1.peg.3584 and 411479.1.peg.3586.
- Menaquinone 8 + Succinate -> Fumarate + Menaquinol 8 in the cytosol. succinate dehydrogenase (irreversible) (menaquinone8), encoded by 411479.10.peg.3583 and 411479.10.peg.3584 and 411479.10.peg.3586.
- 2-Demethylmenaquinol 8 + Fumarate -> 2-Demethylmenaquinone 8 + Succinate in the cytosol. fumarate reductase (EC 1.3.99.1), encoded by 411479.1.peg.3584 and 411479.1.peg.3586.
- FAD + Succinate <-> FADH2 + Fumarate in the cytosol. succinate dehydrogenase (EC 1.3.5.1), encoded by 411479.1.peg.3584 and 411479.1.peg.3586.
- Fumarate + Ubiquinol-8 -> Ubiquinone-8 + Succinate in the cytosol. fumarate reductase, no gene assigned.
- Ubiquinone-8 + Succinate -> Fumarate + Ubiquinol-8 in the cytosol. succinate dehydrogenase (irreversible), encoded by 411479.1.peg.3584 and 411479.1.peg.3586.
- Fumarate + H2O <-> (S)-malate(2-) in the cytosol. Fumarase (EC 4.2.1.2), encoded by 411479.10.peg.347.
- ATP + CoA + Succinate <-> ADP + phosphate + Succinyl-CoA in the cytosol. succinyl-CoA synthetase (ADP-forming) (EC 6.2.1.5), no gene assigned.

Genes: 411479.10.peg.1812, 411479.1.peg.1812, 411479.1.peg.3584, 411479.1.peg.3586, 411479.10.peg.347, 411479.10.peg.1811, 411479.10.peg.3052, 411479.10.peg.706, 411479.10.peg.1810, 411479.10.peg.1540, 411479.10.peg.1541, 411479.10.peg.1543, 411479.10.peg.1544, 411479.10.peg.3480, 411479.10.peg.3481, 411479.1.peg.2370, 411479.10.peg.3489, 411479.10.peg.3583, 411479.10.peg.3584, 411479.10.peg.3586

Subsystem: Citric acid cycle